1897016.0 (lanl/friendlyNets): Fructose and mannose metabolism
Organism: Roseburia sp. CAG:10041_57
10 reactions and 8 genes.
The model file names no subsystems; reactions are grouped by the subsystem or pathway that their identifiers have in BiGG, VMH, KEGG or MetaCyc, so a group may be only a fragment of its pathway.

1. GDP-mannose 4,6-hydro-lyase (GDP-4-dehydro-6-deoxy-D-mannose-forming) (rxn00642_c0), EC 4.2.1.47
   GDP-mannose => GDP-4-dehydro-D-rhamnose + H2O  (cytosol)
   Genes: OLA59049.1

2. GDP-L-fucose:NADP+ 4-oxidoreductase (3,5-epimerizing) (rxn03962_c0), EC 1.1.1.271
   GDP-L-fucose + NADP <=> NADPH + H+ + GDP-4-dehydro-D-rhamnose  (cytosol)
   Genes: OLA59050.1

3. ATP:D-fructose-1-phosphate 6-phosphotransferase (rxn01492_c0), EC 2.7.1.56
   ATP + D-fructose-1-phosphate => ADP + H+ + D-fructose-1,6-bisphosphate  (cytosol)
   Genes: OLA57830.1

4. D-Fructose 1-phosphate D-glyceraldehyde-3-phosphate-lyase (rxn01870_c0), EC 4.1.2.13
   D-fructose-1-phosphate <=> D-Glyceraldehyde + Glycerone-phosphate  (cytosol)
   Genes: OLA61821.1

5. L-Rhamnulose-1-phosphate lactaldehyde-lyase (rxn01621_c0), EC 4.1.2.19
   L-Rhamnulose 1-phosphate <=> Glycerone-phosphate + L-Lactaldehyde  (cytosol)
   Genes: OLA61541.1

6. L-Rhamnose ketol-isomerase (rxn01761_c0), EC 5.3.1.14
   L-Rhamnose <=> L-Rhamnulose  (cytosol)
   Genes: OLA61540.1

7. ATP:L-rhamnulose 1-phosphotransferase (rxn02161_c0), EC 2.7.1.5
   L-Rhamnulose + ATP => L-Rhamnulose 1-phosphate + ADP + H+  (cytosol)
   Genes: OLA61539.1

8. L-Rhamnose ketol-isomerase (rxn15337_c0), EC 5.3.1.14
   beta-L-Rhamnose <=> L-Rhamnulose  (cytosol)
   Genes: OLA61540.1

9. L-Rhamnose ketol-isomerase (rxn15338_c0), EC 5.3.1.14
   alpha-L-Rhamnose <=> L-Rhamnulose  (cytosol)
   Genes: OLA61540.1

10. D-Mannose 6-phosphate 1,6-phosphomutase (rxn01329_c0), EC 5.4.2.8
   D-mannose-6-phosphate <=> D-Mannose1-phosphate  (cytosol)
   Genes: OLA59156.1